One subsystem of iTgo2020_krishnan (maureencarey/paradigm), a genome-scale metabolic model of Toxoplasma gondii ME49: 21 reactions and 19 genes.

1. ATP:D-ribose 5-phosphotransferase, EC 2.7.1.15
   ATP + D-Ribose ⇌ ADP + D-Ribose 5-phosphate  (cytosol)
   Genes: TGME49_305030

2. ATP:D-ribose-5-phosphate diphosphotransferase, EC 2.7.6.1
   ATP + D-Ribose 5-phosphate → AMP + 5-Phospho-alpha-D-ribose 1-diphosphate  (cytosol)
   Genes: TGME49_220100

3. D-ribose-5-phosphate aldose-ketose-isomerase, EC 5.3.1.6
   D-Ribose 5-phosphate ⇌ D-Ribulose 5-phosphate  (cytosol)
   Genes: TGME49_239310

4. D-Ribulose-5-phosphate 3-epimerase, EC 5.1.3.1
   D-Ribulose 5-phosphate ⇌ D-Xylulose 5-phosphate  (cytosol)
   Genes: TGME49_247670

5. D-Fructose 6-phosphate:D-glyceraldehyde-3-phosphate glycolaldehyde transferase, EC 2.2.1.1
   D-Glyceraldehyde 3-phosphate + beta-D-Fructose 6-phosphate ⇌ D-Xylulose 5-phosphate + D-Erythrose 4-phosphate  (cytosol)
   Genes: TGME49_318310

6. D-Xylulose-5-phosphate:formaldehyde glycolaldehydetransferase, EC 2.2.1.3
   Formaldehyde + D-Xylulose 5-phosphate ⇌ D-Glyceraldehyde 3-phosphate + Glycerone  (cytosol)
   Genes: TGME49_318310

7. 2-deoxy-D-ribose-5-phosphate acetaldehyde-lyase (D-glyceraldehyde-3-phosphate-forming), EC 4.1.2.4
   2-Deoxy-D-ribose 5-phosphate ⇌ Acetaldehyde + D-Glyceraldehyde 3-phosphate  (cytosol)
   Genes: TGME49_270650 or TGME49_318750

8. sedoheptulose-7-phosphate:D-glyceraldehyde-3-phosphate glycolaldehyde transferase, EC 2.2.1.1
   D-Glyceraldehyde 3-phosphate + Sedoheptulose 7-phosphate ⇌ D-Ribose 5-phosphate + D-Xylulose 5-phosphate  (cytosol)
   Genes: TGME49_318310

9. D-Ribose 1,5-phosphomutase, EC 5.4.2.2, 5.4.2.7
   alpha-D-Ribose 1-phosphate ⇌ D-Ribose 5-phosphate  (cytosol)
   Genes: GPM1 [TGME49_285980] or GPM2 [TGME49_318580]

10. sedoheptulose-7-phosphate:D-glyceraldehyde-3-phosphate glyceronetransferase, EC 2.2.1.2
   D-Glyceraldehyde 3-phosphate + Sedoheptulose 7-phosphate ⇌ D-Erythrose 4-phosphate + beta-D-Fructose 6-phosphate  (cytosol)
   Genes: TGME49_229360

11. sedoheptulose 1,7-bisphosphate D-glyceraldehyde-3-phosphate-lyase, EC 4.1.2.13
   Sedoheptulose 1,7-bisphosphate ⇌ Glycerone phosphate + D-Erythrose 4-phosphate  (cytosol)
   Genes: TGME49_236040 or TGME49_236050 or TGME49_321900

12. beta-D-Glucose:NAD+ 1-oxoreductase, EC 1.1.1.47
   NAD+ + beta-D-Glucose ⇌ NADH + H+ + D-Glucono-1,5-lactone  (cytosol)
   Genes: TGME49_226300

13. beta-D-Glucose:NADP+ 1-oxoreductase, EC 1.1.1.47
   NADP+ + beta-D-Glucose ⇌ NADPH + H+ + D-Glucono-1,5-lactone  (cytosol)
   Genes: TGME49_226300

14. beta-D-Glucose-6-phosphate:NADP+ 1-oxoreductase, EC 1.1.1.49
   NADP+ + beta-D-Glucose 6-phosphate → NADPH + H+ + D-Glucono-1,5-lactone 6-phosphate  (cytosol)
   Genes: TGME49_278830

15. 6-Phospho-D-glucono-1,5-lactone lactonohydrolase, EC 3.1.1.31
   H2O + D-Glucono-1,5-lactone 6-phosphate → H+ + 6-Phospho-D-gluconate  (cytosol)
   Genes: TGME49_278830

16. 6-phospho-D-gluconate:NADP+ 2-oxidoreductase (decarboxylating), EC 1.1.1.44, 1.1.1.351
   NADP+ + 6-Phospho-D-gluconate → NADPH + CO2 + D-Ribulose 5-phosphate  (cytosol)
   Genes: TGME49_242600 or TGME49_307850

17. 2-deoxy-D-ribose 1-phosphate 1,5-phosphomutase, EC 5.4.2.7
   2-Deoxy-D-ribose 1-phosphate ⇌ 2-Deoxy-D-ribose 5-phosphate  (cytosol)
   Genes: GPM2 [TGME49_318580]

18. Deoxyribokinase, EC 2.7.1.15
   ADP + 2-Deoxy-D-ribose 5-phosphate ⇌ ATP + Deoxyribose  (cytosol)
   Genes: TGME49_305030

19. ATP:D-ribose-5-phosphate diphosphotransferase, EC 2.7.6.1
   ATP + D-Ribose 5-phosphate → AMP + 5-Phospho-alpha-D-ribose 1-diphosphate  (apicoplast)
   Genes: TGME49_284580

20. Pyruvate carboxylase, EC 3.1.3.11, 3.1.3.37, 6.4.1.1
   H2O + Sedoheptulose 1,7-bisphosphate → Orthophosphate + H+ + Sedoheptulose 7-phosphate  (cytosol)
   Genes: TGME49_235700

21. ATP:Sedoheptulose 7-phosphate 1-phosphotransferase, EC 2.7.1.11
   ATP + Sedoheptulose 7-phosphate → ADP + Sedoheptulose 1,7-bisphosphate  (cytosol)

Genes: TGME49_235700, TGME49_220100, TGME49_305030, TGME49_239310, GPM1, GPM2, TGME49_270650, TGME49_318750, TGME49_318310, TGME49_226300, TGME49_242600, TGME49_307850, TGME49_247670, TGME49_229360, TGME49_236040, TGME49_236050, TGME49_321900, TGME49_278830, TGME49_284580

Subsystem: Pentose phosphate pathway (PPP)